Anaplerotic Reactions in Bifidobacterium adolescentis ATCC 15703
Subsystem of EMBL GEMs Bifidobacterium adolescentis ATCC 15703, a genome-scale metabolic model of Bifidobacterium adolescentis ATCC 15703. It holds 3 reactions and 3 genes.
The model file names no subsystems; reactions are grouped by the subsystem or pathway that their identifiers have in BiGG, VMH, KEGG or MetaCyc, so a group may be only a fragment of its pathway.

1. Inorganic diphosphatase, EC 3.6.1.1
   H2O + Diphosphate => H+ + 2 Phosphate  (cytosol)
   Genes: BAD_RS06475 [WP_011743545_1] or BAD_RS07610 [WP_011743733_1]

2. Inorganic triphosphatase, EC 3.6.1.25
   H2O + Inorganic triphosphate => H+ + Phosphate + Diphosphate  (cytosol)
   Genes: BAD_RS06475 [WP_011743545_1]

3. Phosphoenolpyruvate carboxylase, EC 4.1.1.31
   CO2 + H2O + Phosphoenolpyruvate => H+ + Oxaloacetate + Phosphate  (cytosol)
   Genes: BAD_RS00130 [WP_011742577_1]